TCA cycle I (prokaryotic) in Bacteroides fragilis YCH46
Subsystem of Generated by homology with MetaCyc database (JunGeng/Microbiota-D3), a genome-scale metabolic model of Bacteroides fragilis YCH46. It holds 5 reactions and 6 genes.

- (S)-malate ⇌ fumarate + H2O in the system. fumarase;fumarate hydratase;fumarase C;fumarase A;fumarase B (EC 4.2.1.2), encoded by YP_097958.1.
- ATP + CoA + succinate ⇌ ADP + phosphate + succinyl-CoA in the system. succinyl-CoA synthetase (ADP-forming);succinate-CoA ligase;Succinyl-CoA ligase;succinyl-CoA ligase (EC 6.2.1.5), encoded by YP_099537.1 or YP_099538.1.
- (S)-malate + NAD+ ⇌ NADH + oxaloacetate + H+ in the system. malate dehydrogenase;malate dehydrogenase (NAD-linked);malate dehydrogenase (NAD) (EC 1.1.1.37), encoded by YP_101254.1.
- acetyl-CoA + oxaloacetate + H2O → citrate + CoA + H+ in the system. citrate synthase (EC 2.3.3.16, 2.3.3.1), encoded by YP_101029.3.
- citrate ⇌ cis-aconitate + H2O in the system. citrate hydro-lyase;citrate dehydratase;citrate hydro-lyase (cis-aconitate-forming);aconitase;aconitate hydratase;Cytoplasmic aconitate hydratase, encoded by YP_101031.1.

Genes: YP_097958.1, YP_101029.3, YP_101031.1, YP_099537.1, YP_099538.1, YP_101254.1